523796.83 (emmamglass/PATHGENN): staphyloxanthin biosynthesis
Organism: Staphylococcus aureus subsp. aureus ST398
3 reactions and 1 gene.
The model file names no subsystems; reactions are grouped by the subsystem or pathway that their identifiers have in BiGG, VMH, KEGG or MetaCyc, so a group may be only a fragment of its pathway.
The model names genes by KEGG entries, such as sud:ST398NM01_2612. These are probably homologs, not this organism's own genes.

- FADH2 + 4,4'-Diaponeurosporene -> (6E,8E,10E,12E,14E,16E,18E)-2,6,10,15,19,23-hexamethyltetracosa-2,6,8,10,12,14,16,18,22-nonaene + FAD in the cytosol. 4,4'-Diapophytoene:Fad Oxidoreductase (EC 1.3.8.2), encoded by sud:ST398NM01_2612.
- (6E,8E,10E,12E,14E,16E,18E)-2,6,10,15,19,23-hexamethyltetracosa-2,6,8,10,12,14,16,18,22-nonaene + FADH2 -> FAD + (6E,8E,10E,12E,14E,18E)-2,6,10,15,19,23-hexamethyltetracosa-2,6,8,10,12,14,18,22-octaene in the cytosol. 4,4'-Diapophytoene:Fad Oxidoreductase (EC 1.3.8.2), encoded by sud:ST398NM01_2612.
- (6E,8E,10E,12E,14E,18E)-2,6,10,15,19,23-hexamethyltetracosa-2,6,8,10,12,14,18,22-octaene + FADH2 -> FAD + Dehydrosqualene in the cytosol. 4,4'-Diapophytoene:Fad Oxidoreductase (EC 1.3.8.2), encoded by sud:ST398NM01_2612.